One subsystem of Generated by homology with MetaCyc database (JunGeng/Microbiota-D3), a genome-scale metabolic model of Oribacterium sinus F0268: 6 reactions and 6 genes.

- beta-D-fructose 1,6-bisphosphate ⇌ glycerone phosphate + D-glyceraldehyde 3-phosphate in the system. fructose-bisphosphate aldolase;fructose-1,6-bisphosphate aldolase;D-fructose-1,6-bisphosphate D-glyceraldehyde-3-phosphate-lyase (glycerone-phosphate-forming);fructose bisphosphate aldolase;D-fructose 1,6-bisphosphate aldolase (EC 4.1.2.13), encoded by fba [WP_040648254.1].
- D-glyceraldehyde 3-phosphate ⇌ glycerone phosphate in the system. triose phosphate isomerase;D-glyceraldehyde-3-phosphate aldose-ketose-isomerase;triosephosphate isomerase;triose-phosphate isomerase (EC 5.3.1.1), encoded by WP_007155863.1 or WP_040648449.1.
- D-glyceraldehyde 3-phosphate + NAD+ + phosphate ⇌ 3-phospho-D-glyceroyl-phosphate + NADH + H+ in the system. glyceraldehyde-3-phosphate dehydrogenase;NAD-dependent glyceraldehyde-3-phosphate dehydrogenase;NAD+-dependent glyceraldehyde-3-phosphate dehydrogenase;glyceraldehyde 3-phosphate dehydrogenase (EC 1.2.1.12), encoded by gap [WP_007155861.1].
- ATP + 3-phospho-D-glycerate ⇌ ADP + 3-phospho-D-glyceroyl-phosphate in the system. phosphoglycerate kinase;3-phosphoglycerate kinase (EC 2.7.2.3), encoded by WP_040648449.1.
- ribose-5-phosphate ⇌ D-ribulose 5-phosphate in the system. ribose-5-phosphate isomerase;ribose-5-phosphate isomerase A;ribose 5-phosphate isomerase (EC 5.3.1.6), encoded by WP_040648869.1.
- D-ribulose 5-phosphate ⇌ D-xylulose 5-phosphate in the system. ribulose-phosphate 3-epimerase;ribulose phosphate 3-epimerase;pentose-5-phosphate 3-epimerase (EC 5.1.3.1), encoded by WP_040648472.1.

Subsystem: formaldehyde assimilation III (dihydroxyacetone cycle)